P3_H7 (Mvgnu/glyclact): 4 hydroxyphenylacetate catabolism
Organism: an organism or community that the file does not name
7 reactions and 1 gene.
The model file names no subsystems; reactions are grouped by the subsystem or pathway that their identifiers have in BiGG, VMH, KEGG or MetaCyc, so a group may be only a fragment of its pathway.

- 4-Hydroxyphenylacetate + H+ + NADH + O2 -> 3-4-Dihydroxyphenylacetate + H2O + NAD+ in the cytosol. 4 hydroxyphenylacetate 3 monooxygenase nadh (EC 1.14.14.9), encoded by NDCMDGGI_02553.
- 3-4-Dihydroxyphenylacetate + O2 -> 2-Hydroxy-5-carboxymethylmuconate-Semialdehyde + H+ in the cytosol. 3 4 dihydroxyphenylacetate 2 3 dioxygenase (EC 1.13.11.15), no gene assigned.
- 2-Hydroxy-5-carboxymethylmuconate-Semialdehyde + H2O + NAD+ -> 5-Carboxymethyl-2-hydroxymuconate + 2 H+ + NADH in the cytosol. 4 carboxy 2 hydroxymuconate 6 semialdehyde dehydrogenase (EC 1.1.1.312, 1.2.1.60), no gene assigned.
- 5-Carboxymethyl-2-hydroxymuconate -> 5-Carboxy-2-oxohept-3-enedioate in the cytosol. 5 carboxymethyl 2 hydroxymuconate delta isomerase (EC 5.3.3.10), no gene assigned.
- 5-Carboxy-2-oxohept-3-enedioate + H+ -> 2-Hydroxyhepta-2-4-dienedioate + CO2 in the cytosol. 5 carboxy 2 oxohept 3 enedioate decarboxylation, no gene assigned.
- 2-Hydroxyhepta-2-4-dienedioate + H2O -> 4-Hydroxy-2-ketopimelate in the cytosol. 2hh24dd hydratase, no gene assigned.
- 4-Hydroxy-2-ketopimelate -> Pyruvate + Succinic semialdehyde in the cytosol. 4h2kpi Lyase (EC 4.1.2.52), no gene assigned.